One subsystem of filtered-Reactions.tbl (DriesClose/Validation-PaRMMoSaHN), a genome-scale metabolic model of an organism or community that the file does not name: 4 reactions and 3 genes.

reaction | equation | compartment | EC | gene rule | PMID
glutamine synthetase, putative | NH3 + ATP + Undecaprenyl-diphospho-N-acetylmuramoyl-(N-acetylglucosamine)-L-alanyl-D-glutamyl-L-lysyl-D-alanyl-D-alanine => H+ + ADP + Phosphate + Undecaprenyl-diphospho-N-acetylmuramoyl-(N-acetylglucosamine)-L-alanyl-D-glutaminyl-L-lysyl-D-alanyl-D-alanine | cytosol | 6.3.1.2 | OCPOBL_16920 or OCPOBL_18755 | -
glutamine synthetase, putative | NH3 + ATP + Undecaprenyl-diphospho-N-acetylmuramoyl--N-acetylglucosamine-L-ala-D-glu-meso-2-6-diaminopimeloyl-D-ala-D-ala => H+ + ADP + Phosphate + Undecaprenyl-diphospho-N-acetylmuramoyl-(N-acetylglucosamine)-L-alanyl-D-glutaminyl-meso-2,6-diaminopimeloyl-D-alanyl-D-alanine | cytosol | 6.3.1.2 | OCPOBL_16920 or OCPOBL_18755 | -
L-Glutamate:ammonia ligase (ADP-forming) | NH3 + ATP + L-Glutamate => H+ + ADP + Phosphate + L-Glutamine | cytosol | 6.3.1.2 | OCPOBL_16920 or OCPOBL_18755 | -
L-Glutamate:ferredoxin oxidoreductase (transaminating) | 2 H+ + 2-Oxoglutarate + L-Glutamine + 2 Reducedferredoxin => 2 L-Glutamate + 2 Oxidizedferredoxin | cytosol | 1.4.7.1 | OCPOBL_18780 | -

Genes: OCPOBL_16920, OCPOBL_18755, OCPOBL_18780

Subsystem: ammonia assimilation cycle II